A KEGG organism pathway
Organism: Paenibacillus donghaensis (Prokaryotes > Bacteria > Bacilli > Paenibacillus) (part 1 of 2)
The steps and any description are KEGG's general ones. This genome's genes are matched to them by orthology.

Reaction sequence 1:
1. Cob(II)yrinate a,c diamide => Adenosyl cobyrinate a,c diamide. 2 ATP + 2 Cob(II)yrinate a,c diamide + [Reduced NADPH---hemoprotein reductase] <=> 2 Triphosphate + 2 Adenosyl cobyrinate a,c diamide + [Oxidized NADPH---hemoprotein reductase] (R12184, EC 2.5.1.17). Catalysed by cob(I)alamin adenosyltransferase: B9T62_03865.
2. Adenosyl cobyrinate a,c diamide => Adenosyl cobyrinate hexaamide. Adenosyl cobyrinate a,c diamide + 4 L-Glutamine + 4 ATP + 4 H2O <=> Adenosyl cobyrinate hexaamide + 4 L-Glutamate + 4 Orthophosphate + 4 ADP (R05225, EC 6.3.5.10). Catalysed by adenosylcobyric acid synthase: B9T62_01515.
3. Adenosyl cobyrinate hexaamide => Adenosyl cobinamide. ATP + Adenosyl cobyrinate hexaamide + (R)-1-Aminopropan-2-ol <=> ADP + Orthophosphate + Adenosyl cobinamide (R07302, EC 6.3.1.10). Catalysed by adenosylcobinamide-phosphate synthase: cobD (B9T62_01475).
4. Adenosyl cobinamide => Adenosyl cobinamide phosphate. Adenosyl cobinamide + ATP <=> Adenosyl cobinamide phosphate + ADP (R05221, EC 2.7.1.156). Catalysed by adenosylcobinamide kinase / adenosylcobinamide-phosphate guanylyltransferase: B9T62_01505. Alternatively: Adenosyl cobinamide + GTP <=> Adenosyl cobinamide phosphate + GDP (R06558, EC 2.7.1.156). Catalysed by adenosylcobinamide kinase / adenosylcobinamide-phosphate guanylyltransferase: B9T62_01505.
Alternative to steps 3-4: Adenosyl cobyrinate hexaamide => Adenosyl cobinamide phosphate. Adenosyl cobyrinate hexaamide + D-1-Aminopropan-2-ol O-phosphate + ATP <=> Adenosyl cobinamide phosphate + ADP + Orthophosphate (R06529, EC 6.3.1.10). Catalysed by adenosylcobinamide-phosphate synthase: cobD.
5. Adenosyl cobinamide phosphate => Adenosine-GDP-cobinamide. Adenosyl cobinamide phosphate + GTP <=> Adenosine-GDP-cobinamide + Diphosphate (R05222, EC 2.7.7.62). Catalysed by adenosylcobinamide kinase / adenosylcobinamide-phosphate guanylyltransferase: B9T62_01505.
6. New starting compound: Dimethylbenzimidazole => N1-(5-Phospho-alpha-D-ribosyl)-5,6-dimethylbenzimidazole. Nicotinate D-ribonucleotide + Dimethylbenzimidazole <=> Nicotinate + N1-(5-Phospho-alpha-D-ribosyl)-5,6-dimethylbenzimidazole + H+ (R04148, EC 2.4.2.21). Catalysed by nicotinate-nucleotide--dimethylbenzimidazole phosphoribosyltransferase: cobT (B9T62_01500).
7. N1-(5-Phospho-alpha-D-ribosyl)-5,6-dimethylbenzimidazole => alpha-Ribazole. N1-(5-Phospho-alpha-D-ribosyl)-5,6-dimethylbenzimidazole + H2O <=> alpha-Ribazole + Orthophosphate (R04594, EC 3.1.3.73). Catalysed by alpha-ribazole phosphatase: B9T62_01480, B9T62_37350.
8. Adenosine-GDP-cobinamide + alpha-Ribazole => Cobamide coenzyme. Cobamide coenzyme + GMP <=> Adenosine-GDP-cobinamide + alpha-Ribazole (R05223, EC 2.7.8.26). Catalysed by adenosylcobinamide-GDP ribazoletransferase: cobS (B9T62_01510).

Reaction sequence 2:
1. GTP => 2,5-Diamino-6-(5-phospho-D-ribosylamino)pyrimidin-4(3H)-one. GTP + 4 H2O <=> Formate + 2,5-Diamino-6-(5-phospho-D-ribosylamino)pyrimidin-4(3H)-one + 2 Orthophosphate (R00425, EC 3.5.4.25). Catalysed by 3,4-dihydroxy 2-butanone 4-phosphate synthase / GTP cyclohydrolase II: B9T62_20460.
2. 2,5-Diamino-6-(5-phospho-D-ribosylamino)pyrimidin-4(3H)-one => 5-Amino-6-(5'-phosphoribosylamino)uracil. 2,5-Diamino-6-(5-phospho-D-ribosylamino)pyrimidin-4(3H)-one + H2O <=> 5-Amino-6-(5'-phosphoribosylamino)uracil + Ammonia (R03459, EC 3.5.4.26). Catalysed by diaminohydroxyphosphoribosylaminopyrimidine deaminase / 5-amino-6-(5-phosphoribosylamino)uracil reductase: ribD (B9T62_20470).
3. 5-Amino-6-(5'-phosphoribosylamino)uracil => 5-Amino-6-(5'-phospho-D-ribitylamino)uracil. 5-Amino-6-(5'-phospho-D-ribitylamino)uracil + NADP+ <=> 5-Amino-6-(5'-phosphoribosylamino)uracil + NADPH + H+ (R03458, EC 1.1.1.193). Catalysed by diaminohydroxyphosphoribosylaminopyrimidine deaminase / 5-amino-6-(5-phosphoribosylamino)uracil reductase: ribD.
4. 5-Amino-6-(5'-phospho-D-ribitylamino)uracil => 5-Amino-6-(1-D-ribitylamino)uracil. 5-Amino-6-(5'-phospho-D-ribitylamino)uracil + H2O <=> 5-Amino-6-(1-D-ribitylamino)uracil + Orthophosphate (R07280, EC 3.1.3.104). Catalysed by 5-amino-6-(5-phospho-D-ribitylamino)uracil phosphatase: B9T62_26305.
5. New starting compound: D-Ribulose 5-phosphate => L-3,4-Dihydroxybutan-2-one 4-phosphate. D-Ribulose 5-phosphate <=> L-3,4-Dihydroxybutan-2-one 4-phosphate + Formate (R07281, EC 4.1.99.12). Catalysed by 3,4-dihydroxy 2-butanone 4-phosphate synthase / GTP cyclohydrolase II: B9T62_20460.
6. 5-Amino-6-(1-D-ribitylamino)uracil + L-3,4-Dihydroxybutan-2-one 4-phosphate => 6,7-Dimethyl-8-(D-ribityl)lumazine. 5-Amino-6-(1-D-ribitylamino)uracil + L-3,4-Dihydroxybutan-2-one 4-phosphate <=> 6,7-Dimethyl-8-(D-ribityl)lumazine + 2 H2O + Orthophosphate (R04457, EC 2.5.1.78). Catalysed by 6,7-dimethyl-8-ribityllumazine synthase: B9T62_20455.
7. 6,7-Dimethyl-8-(D-ribityl)lumazine => Riboflavin. 2 6,7-Dimethyl-8-(D-ribityl)lumazine <=> Riboflavin + 5-Amino-6-(1-D-ribitylamino)uracil (R00066, EC 2.5.1.9). Catalysed by riboflavin synthase: B9T62_20465.
8. Riboflavin => FMN. ATP + Riboflavin <=> ADP + FMN (R00549, EC 2.7.1.26). Catalysed by riboflavin kinase / FMN adenylyltransferase: ribF (B9T62_16355).
9. FMN => FAD. ATP + FMN <=> Diphosphate + FAD (R00161, EC 2.7.7.2). Catalysed by riboflavin kinase / FMN adenylyltransferase: ribF.

Reaction sequence 3:
1. L-Aspartate => Iminoaspartate. L-Aspartate + Oxygen <=> Iminoaspartate + Hydrogen peroxide (R00481, EC 1.4.3.16). Catalysed by L-aspartate oxidase: nadB (B9T62_32425).
2. Iminoaspartate => Quinolinate. Quinolinate + 2 H2O + Orthophosphate <=> Iminoaspartate + Glycerone phosphate (R04292, EC 2.5.1.72). Catalysed by quinolinate synthase: B9T62_32420.
3. Quinolinate => Nicotinate D-ribonucleotide. Nicotinate D-ribonucleotide + Diphosphate + CO2 <=> Quinolinate + 5-Phospho-alpha-D-ribose 1-diphosphate (R03348, EC 2.4.2.19). Catalysed by nicotinate-nucleotide pyrophosphorylase (carboxylating): nadC (B9T62_32430).
4. Nicotinate D-ribonucleotide => Deamino-NAD+. ATP + Nicotinate D-ribonucleotide <=> Diphosphate + Deamino-NAD+ (R03005, EC 2.7.7.18). Catalysed by nicotinate-nucleotide adenylyltransferase: nadD (B9T62_03290).
5. Deamino-NAD+ => NAD+. ATP + Deamino-NAD+ + Ammonia <=> AMP + Diphosphate + NAD+ (R00189, EC 6.3.1.5). Catalysed by NAD+ synthase: B9T62_35235. Alternatively: ATP + Deamino-NAD+ + L-Glutamine + H2O <=> AMP + Diphosphate + NAD+ + L-Glutamate (R00257, EC 6.3.5.1). Catalysed by NAD+ synthase (glutamine-hydrolysing): B9T62_21880.

Reaction sequence 4:
1. UMP <=> UDP. ATP + UMP <=> ADP + UDP (R00158, EC 2.7.4.22). Catalysed by uridylate kinase: B9T62_16430.
2. UDP <=> UTP. ATP + UDP <=> ADP + UTP (R00156, EC 2.7.4.6). Catalysed by nucleoside-diphosphate kinase: B9T62_20200.
3. UTP => CTP. ATP + UTP + Ammonia <=> ADP + Orthophosphate + CTP (R00571, EC 6.3.4.2). Catalysed by CTP synthase: B9T62_32675. Alternatively: ATP + UTP + L-Glutamine + H2O <=> ADP + Orthophosphate + CTP + L-Glutamate (R00573, EC 6.3.4.2). Catalysed by CTP synthase: B9T62_32675.
4. CTP <=> CDP. ATP + CDP <=> ADP + CTP (R00570, EC 2.7.4.6). Catalysed by nucleoside-diphosphate kinase: B9T62_20200.

Reaction sequence 5:
1. L-Valine <=> 3-Methyl-2-oxobutanoic acid. L-Valine + 2-Oxoglutarate <=> 3-Methyl-2-oxobutanoic acid + L-Glutamate (R01214, EC 2.6.1.42). Catalysed by branched-chain amino acid aminotransferase: ilvE (B9T62_24995).
2. 3-Methyl-2-oxobutanoic acid => 2-Dehydropantoate. 5,10-Methylenetetrahydrofolate + 3-Methyl-2-oxobutanoic acid + H2O <=> Tetrahydrofolate + 2-Dehydropantoate (R01226, EC 2.1.2.11). Catalysed by 3-methyl-2-oxobutanoate hydroxymethyltransferase: panB (B9T62_20025).
3. 2-Dehydropantoate => (R)-Pantoate. (R)-Pantoate + NADP+ <=> 2-Dehydropantoate + NADPH + H+ (R02472, EC 1.1.1.169). Catalysed by 2-dehydropantoate 2-reductase: B9T62_04860, B9T62_23905.
4. New starting compound: L-Aspartate => beta-Alanine. L-Aspartate <=> beta-Alanine + CO2 (R00489, EC 4.1.1.11). Catalysed by aspartate 1-decarboxylase: B9T62_20015; tyrosine decarboxylase / aspartate 1-decarboxylase: B9T62_36425.
5. (R)-Pantoate + beta-Alanine => Pantothenate. ATP + (R)-Pantoate + beta-Alanine <=> AMP + Diphosphate + Pantothenate (R02473, EC 6.3.2.1). Catalysed by pantoate--beta-alanine ligase: B9T62_20020.

Reaction sequence 6:
1. Pantothenate => D-4'-Phosphopantothenate. ATP + Pantothenate <=> ADP + D-4'-Phosphopantothenate (R03018, EC 2.7.1.33). Catalysed by type III pantothenate kinase: B9T62_32435.
2. D-4'-Phosphopantothenate => (R)-4'-Phosphopantothenoyl-L-cysteine. CTP + D-4'-Phosphopantothenate + L-Cysteine <=> CMP + Diphosphate + (R)-4'-Phosphopantothenoyl-L-cysteine (R04231, EC 6.3.2.5). Catalysed by phosphopantothenoylcysteine decarboxylase / phosphopantothenate---cysteine ligase: B9T62_09770.
3. (R)-4'-Phosphopantothenoyl-L-cysteine => Pantetheine 4'-phosphate. (R)-4'-Phosphopantothenoyl-L-cysteine <=> Pantetheine 4'-phosphate + CO2 (R03269, EC 4.1.1.36). Catalysed by phosphopantothenoylcysteine decarboxylase: B9T62_27960; phosphopantothenoylcysteine decarboxylase / phosphopantothenate---cysteine ligase: B9T62_09770.
4. Pantetheine 4'-phosphate => Dephospho-CoA. ATP + Pantetheine 4'-phosphate <=> Diphosphate + Dephospho-CoA (R03035, EC 2.7.7.3). Catalysed by pantetheine-phosphate adenylyltransferase: B9T62_11165.
5. Dephospho-CoA => CoA. ATP + Dephospho-CoA <=> ADP + CoA (R00130, EC 2.7.1.24). Catalysed by dephospho-CoA kinase: B9T62_05690.

Reaction sequence 7:
1. GTP => (8S)-3',8-Cyclo-7,8-dihydroguanosine 5'-triphosphate. GTP + S-Adenosyl-L-methionine + Reduced acceptor <=> (8S)-3',8-Cyclo-7,8-dihydroguanosine 5'-triphosphate + 5'-Deoxyadenosine + L-Methionine + Acceptor (R09394, EC 4.1.99.22). Catalysed by GTP 3',8-cyclase: B9T62_29680.
2. (8S)-3',8-Cyclo-7,8-dihydroguanosine 5'-triphosphate => Precursor Z. (8S)-3',8-Cyclo-7,8-dihydroguanosine 5'-triphosphate + H2O <=> Precursor Z + Diphosphate (R11372, EC 4.6.1.17). Catalysed by cyclic pyranopterin monophosphate synthase: moaC (B9T62_38445).
3. Precursor Z => Molybdopterin. Precursor Z + 2 Thiocarboxy-[sulfur-carrier protein] <=> Molybdopterin + 2 Sulfur-carrier protein (R09395, EC 2.8.1.12). Catalysed by MoaE-MoaD fusion protein: B9T62_04560.
4. Molybdopterin => Adenylated molybdopterin. ATP + Molybdopterin <=> Diphosphate + Adenylated molybdopterin (R09726, EC 2.7.7.75). Catalysed by molybdopterin adenylyltransferase: B9T62_15915; molybdopterin adenylyltransferase: B9T62_38450.
5. Adenylated molybdopterin => Molybdoenzyme molybdenum cofactor. Adenylated molybdopterin + Molybdate <=> Molybdoenzyme molybdenum cofactor + AMP + H2O (R09735, EC 2.10.1.1). Catalysed by molybdopterin molybdotransferase: B9T62_14325.

Reaction sequence 8:
1. IMP => N6-(1,2-Dicarboxyethyl)-AMP. GTP + IMP + L-Aspartate <=> GDP + Orthophosphate + N6-(1,2-Dicarboxyethyl)-AMP (R01135, EC 6.3.4.4). Catalysed by adenylosuccinate synthase: B9T62_31965.
2. N6-(1,2-Dicarboxyethyl)-AMP => AMP. N6-(1,2-Dicarboxyethyl)-AMP <=> Fumarate + AMP (R01083, EC 4.3.2.2). Catalysed by adenylosuccinate lyase: B9T62_35545.
3. AMP => ADP. ATP + AMP <=> 2 ADP (R00127, EC 2.7.4.3). Catalysed by adenylate kinase: B9T62_28545.
4. ADP => ATP. ATP + NDP <=> ADP + Nucleoside triphosphate (R00331, EC 2.7.4.6). Catalysed by nucleoside-diphosphate kinase: B9T62_20200.

Reaction sequence 9:
1. Tetrahydrofolate => 5,10-Methylenetetrahydrofolate. 5,10-Methylenetetrahydrofolate + Glycine + H2O <=> Tetrahydrofolate + L-Serine (R00945, EC 2.1.2.1). Catalysed by glycine hydroxymethyltransferase: B9T62_29570.
2. 5,10-Methylenetetrahydrofolate <=> 5,10-Methenyltetrahydrofolate. 5,10-Methylenetetrahydrofolate + NADP+ <=> 5,10-Methenyltetrahydrofolate + NADPH (R01220, EC 1.5.1.5). Catalysed by methylenetetrahydrofolate dehydrogenase (NADP+) / methenyltetrahydrofolate cyclohydrolase: B9T62_21345.
3. 5,10-Methenyltetrahydrofolate <=> 10-Formyltetrahydrofolate. 5,10-Methenyltetrahydrofolate + H2O <=> 10-Formyltetrahydrofolate + H+ (R01655, EC 3.5.4.9). Catalysed by methylenetetrahydrofolate dehydrogenase (NADP+) / methenyltetrahydrofolate cyclohydrolase: B9T62_21345.
4. 10-Formyltetrahydrofolate => Tetrahydrofolate. Tetrahydrofolate + Formate + ATP <=> ADP + Orthophosphate + 10-Formyltetrahydrofolate (R00943, EC 6.3.4.3). Catalysed by formate--tetrahydrofolate ligase: B9T62_29790.

Reaction sequence 10:
1. Octanoyl-[acp] => [Lipoyl-carrier protein E2]-N6-octanoyl-L-lysine. Octanoyl-[acp] + Lipoyl-carrier protein E2 <=> [Lipoyl-carrier protein E2]-N6-octanoyl-L-lysine + Acyl-carrier protein (R12427, EC 2.3.1.181). Catalysed by lipoyl(octanoyl) transferase: B9T62_21070.
2. [Lipoyl-carrier protein E2]-N6-octanoyl-L-lysine => Enzyme N6-(dihydrolipoyl)lysine. [Lipoyl-carrier protein E2]-N6-octanoyl-L-lysine + [Fe-S] cluster scaffold protein carrying a [4Fe-4S]2+ cluster + 2 S-Adenosyl-L-methionine + 2 Reduced [2Fe-2S] ferredoxin + 8 H+ <=> Enzyme N6-(dihydrolipoyl)lysine + [Fe-S] cluster scaffold protein + 2 Hydrogen sulfide + 4 Fe2+ + 2 L-Methionine + 2 5'-Deoxyadenosine + 2 Oxidized [2Fe-2S] ferredoxin (R12423, EC 2.8.1.8). Catalysed by lipoyl synthase: lipA (B9T62_26435).
3. From the substrate of step 1: Octanoyl-[acp] => [Glycine cleavage system H]-N6-octanoyl-L-lysine. Octanoyl-[acp] + Glycine cleavage system H <=> [Glycine cleavage system H]-N6-octanoyl-L-lysine + Acyl-carrier protein (R12428, EC 2.3.1.181). Catalysed by lipoyl(octanoyl) transferase: B9T62_21070.
4. [Glycine cleavage system H]-N6-octanoyl-L-lysine => Dihydrolipoylprotein. [Glycine cleavage system H]-N6-octanoyl-L-lysine + [Fe-S] cluster scaffold protein carrying a [4Fe-4S]2+ cluster + 2 S-Adenosyl-L-methionine + 2 Reduced [2Fe-2S] ferredoxin + 8 H+ <=> Dihydrolipoylprotein + [Fe-S] cluster scaffold protein + 2 Hydrogen sulfide + 4 Fe2+ + 2 L-Methionine + 2 5'-Deoxyadenosine + 2 Oxidized [2Fe-2S] ferredoxin (R12424, EC 2.8.1.8). Catalysed by lipoyl synthase: lipA.

Reaction sequence 11 (genes listed for only part of it):
1. Uroporphyrinogen III => Precorrin 2. 2 S-Adenosyl-L-methionine + Uroporphyrinogen III <=> 2 S-Adenosyl-L-homocysteine + Precorrin 2 (R03194, EC 2.1.1.107). Catalysed by uroporphyrin-III C-methyltransferase: cobA (B9T62_11020); uroporphyrinogen III methyltransferase / synthase: cobA (B9T62_25180).
2. Precorrin 2 => Sirohydrochlorin. Precorrin 2 + NAD+ <=> Sirohydrochlorin + NADH + H+ (R03947, EC 1.3.1.76). Catalysed by precorrin-2 dehydrogenase: B9T62_25190.
3. Sirohydrochlorin => Cobalt-sirohydrochlorin. Sirohydrochlorin + Cobalt ion <=> Cobalt-sirohydrochlorin + 2 H+ (R05807, EC 4.99.1.3). Catalysed by sirohydrochlorin cobaltochelatase: B9T62_04030, B9T62_35730.
4. Cobalt-sirohydrochlorin => Cobalt-factor III. Cobalt-sirohydrochlorin + S-Adenosyl-L-methionine <=> Cobalt-factor III + S-Adenosyl-L-homocysteine (R05808, EC 2.1.1.151). Catalysed by precorrin-2/cobalt-factor-2 C20-methyltransferase: cobI (B9T62_04060).
5. Cobalt-factor III => Cobalt-precorrin 4. Reaction R11580. No gene is listed for this step.
6. Cobalt-precorrin 4 => Cobalt-precorrin 5A. Cobalt-precorrin 4 + S-Adenosyl-L-methionine <=> Cobalt-precorrin 5A + S-Adenosyl-L-homocysteine (R05810, EC 2.1.1.271). Catalysed by precorrin-4/cobalt-precorrin-4 C11-methyltransferase: cobM (B9T62_04065).
7. Cobalt-precorrin 5A => Cobalt-precorrin 5B. Cobalt-precorrin 5A + H2O <=> Cobalt-precorrin 5B + Acetaldehyde (R07772, EC 3.7.1.12). Catalysed by cobalt-precorrin 5A hydrolase: B9T62_04070.
8. Cobalt-precorrin 5B => Cobalt-precorrin 6. Cobalt-precorrin 5B + S-Adenosyl-L-methionine <=> Cobalt-precorrin 6 + S-Adenosyl-L-homocysteine (R07773, EC 2.1.1.195). Catalysed by cobalt-precorrin-5B (C1)-methyltransferase: B9T62_04045.
9. Cobalt-precorrin 6 => Cobalt-dihydro-precorrin 6. Cobalt-precorrin 6 + NADH + H+ <=> Cobalt-dihydro-precorrin 6 + NAD+ (R05812, EC 1.3.1.106). Catalysed by precorrin-6A/cobalt-precorrin-6A reductase: cobK (B9T62_04035).
10. Cobalt-dihydro-precorrin 6 => Cobalt-precorrin 7. Cobalt-dihydro-precorrin 6 + S-Adenosyl-L-methionine <=> Cobalt-precorrin 7 + S-Adenosyl-L-homocysteine + CO2 (R07774, EC 2.1.1.196). Catalysed by precorrin-6B C5,15-methyltransferase / cobalt-precorrin-6B C5,C15-methyltransferase: B9T62_04050.
11. Cobalt-precorrin 7 => Cobalt-precorrin 8. Cobalt-precorrin 7 + S-Adenosyl-L-methionine <=> Cobalt-precorrin 8 + S-Adenosyl-L-homocysteine (R07775, EC 2.1.1.289). Catalysed by precorrin-6B C5,15-methyltransferase / cobalt-precorrin-6B C5,C15-methyltransferase: B9T62_04050.
12. Cobalt-precorrin 8 <=> Cobyrinate (R05814, EC 5.4.99.60). Catalysed by precorrin-8X/cobalt-precorrin-8 methylmutase: B9T62_04040.
13. Cobyrinate => Cob(II)yrinate a,c diamide. Cobyrinate + 2 L-Glutamine + 2 ATP + 2 H2O <=> Cob(II)yrinate a,c diamide + 2 L-Glutamate + 2 ADP + 2 Orthophosphate (R05815, EC 6.3.5.11). Catalysed by cobyrinic acid a,c-diamide synthase: B9T62_04075.

Reaction sequence 12 (genes listed for only part of it):
1. L-Glutamate => L-Glutamyl-tRNA(Glu). tRNA(Glu) + L-Glutamate + ATP <=> L-Glutamyl-tRNA(Glu) + Diphosphate + AMP (R05578, EC 6.1.1.24). Catalysed by nondiscriminating glutamyl-tRNA synthetase: B9T62_28785.
2. L-Glutamyl-tRNA(Glu) => (S)-4-Amino-5-oxopentanoate. L-Glutamyl-tRNA(Glu) + NADPH + H+ <=> (S)-4-Amino-5-oxopentanoate + tRNA(Glu) + NADP+ (R04109, EC 1.2.1.70). Catalysed by glutamyl-tRNA reductase: B9T62_25200.
3. (S)-4-Amino-5-oxopentanoate => 5-Aminolevulinate. 5-Aminolevulinate <=> (S)-4-Amino-5-oxopentanoate (R02272, EC 5.4.3.8). Catalysed by glutamate-1-semialdehyde 2,1-aminomutase: hemL (B9T62_25170), B9T62_35380.
4. 5-Aminolevulinate => Porphobilinogen. 2 5-Aminolevulinate <=> Porphobilinogen + 2 H2O (R00036, EC 4.2.1.24). Catalysed by porphobilinogen synthase: B9T62_25175.
5. Porphobilinogen => Hydroxymethylbilane. Reaction R00084. No gene is listed for this step.
6. Hydroxymethylbilane => Uroporphyrinogen III. Hydroxymethylbilane <=> Uroporphyrinogen III + H2O (R03165, EC 4.2.1.75). Catalysed by uroporphyrinogen-III synthase: B9T62_29835; uroporphyrinogen III methyltransferase / synthase: cobA.
7. Uroporphyrinogen III => Coproporphyrinogen III. Uroporphyrinogen III <=> Coproporphyrinogen III + 4 CO2 (R03197, EC 4.1.1.37). Catalysed by uroporphyrinogen decarboxylase: B9T62_07395, B9T62_17765.
8. Coproporphyrinogen III => Protoporphyrinogen IX. Coproporphyrinogen III + 2 S-Adenosyl-L-methionine <=> Protoporphyrinogen IX + 2 CO2 + 2 L-Methionine + 2 5'-Deoxyadenosine (R06895, EC 1.3.98.3). Catalysed by oxygen-independent coproporphyrinogen III oxidase: B9T62_00240.
9. Protoporphyrinogen IX => Protoporphyrin. Protoporphyrinogen IX + 3 Oxygen <=> Protoporphyrin + 3 Hydrogen peroxide (R03222, EC 1.3.3.4). Catalysed by protoporphyrinogen/coproporphyrinogen III oxidase: hemG (B9T62_07405).
10. Protoporphyrin => Heme. Protoporphyrin + Fe2+ <=> Heme + 2 H+ (R00310, EC 4.98.1.1). Catalysed by protoporphyrin/coproporphyrin ferrochelatase: B9T62_02055, B9T62_07400.

Reaction sequence 13 (genes listed for only part of it):
1. L-Glutamyl-tRNA(Glu) => (S)-4-Amino-5-oxopentanoate. Reaction R04109 (B9T62_25200), as in step 2 of reaction sequence 12.
2. (S)-4-Amino-5-oxopentanoate => 5-Aminolevulinate. Reaction R02272 (hemL, B9T62_35380), as in step 3 of reaction sequence 12.
3. 5-Aminolevulinate => Porphobilinogen. Reaction R00036 (B9T62_25175), as in step 4 of reaction sequence 12.
4. Porphobilinogen => Hydroxymethylbilane. Reaction R00084. No gene is listed for this step.
5. Hydroxymethylbilane => Uroporphyrinogen III. Reaction R03165 (B9T62_29835, cobA), as in step 6 of reaction sequence 12.
6. Uroporphyrinogen III => Coproporphyrinogen III. Reaction R03197 (B9T62_07395, B9T62_17765), as in step 7 of reaction sequence 12.
7. Coproporphyrinogen III => Coproporphyrin III. Coproporphyrinogen III + 3 Oxygen <=> Coproporphyrin III + 3 Hydrogen peroxide (R04178, EC 1.3.3.15). Catalysed by protoporphyrinogen/coproporphyrinogen III oxidase: hemG.
8. Coproporphyrin III => Fe-coproporphyrin III. Fe-coproporphyrin III + 2 H+ <=> Coproporphyrin III + Fe2+ (R11329, EC 4.99.1.9). Catalysed by protoporphyrin/coproporphyrin ferrochelatase: B9T62_02055, B9T62_07400.
9. Fe-coproporphyrin III => Heme. Fe-coproporphyrin III + 2 Hydrogen peroxide <=> Heme + 2 CO2 + 4 H2O (R11522, EC 1.3.98.5). Catalysed by hydrogen peroxide-dependent heme synthase: B9T62_26180.

Reaction sequence 14 (genes listed for only part of it):
1. Sulfur-carrier protein => Adenylyl-[sulfur-carrier protein]. Reaction R07459. No gene is listed for this step.
2. Adenylyl-[sulfur-carrier protein] => Thiocarboxy-[sulfur-carrier protein]. [Enzyme]-S-sulfanylcysteine + Adenylyl-[sulfur-carrier protein] + Reduced acceptor <=> AMP + Thiocarboxy-[sulfur-carrier protein] + [Enzyme]-cysteine + Acceptor (R07461, EC 2.8.1.4). Catalysed by tRNA uracil 4-sulfurtransferase: B9T62_23975.

The pathway described above: Biosynthesis of cofactors - Paenibacillus donghaensis
KEGG pathway pdh01240
Class: Pathway map
